KBase model GCF_000010065.1: Reactions with no subsystem (part 2 of 2)
Organism: Synechococcus elongatus PCC 6301
197 reactions and 158 genes.

- NADH + H+ + 8-methyl-trans-dec-2-enoyl-ACP -> NAD + 8-methyl-decanoyl-ACP in the cytosol. 8-methyl-trans-dec-2-enoyl-ACP:NAD+ oxidoreductase (A-specific) (EC 1.3.1.0), encoded by SYC_RS07310.
- Malonyl-acyl-carrierprotein- + 8-methyl-decanoyl-ACP -> CO2 + ACP + 10-methyl-3-oxo-dodecanoyl-ACP in the cytosol. 8-methyl-decanoyl-ACP:malonyl-[acyl-carrier-protein] C-acyltransferase (decarboxylating) (EC 2.3.1.0), encoded by SYC_RS00515 and SYC_RS05230.
- NADPH + H+ + 10-methyl-3-oxo-dodecanoyl-ACP <-> NADP + 10-methyl-3-hydroxy-dodecanoyl-ACP in the cytosol. 10-methyl-3-oxo-dodecanoyl-ACP:NADP+ oxidoreductase (EC 1.1.1.0), encoded by SYC_RS04445.
- 10-methyl-3-hydroxy-dodecanoyl-ACP -> H2O + 10-methyl-trans-dodec-2-enoyl-ACP in the cytosol. 10-methyl-3-hydroxy-dodecanoyl-ACP hydro-lyase (EC 4.2.1.0), no gene assigned.
- NADH + H+ + 10-methyl-trans-dodec-2-enoyl-ACP -> NAD + 10-methyl-dodecanoyl-ACP in the cytosol. 10-methyl-trans-dodec-2-enoyl-ACP:NAD+ oxidoreductase (A-specific) (EC 1.3.1.0), encoded by SYC_RS07310.
- Malonyl-acyl-carrierprotein- + 10-methyl-dodecanoyl-ACP -> CO2 + ACP + 12-methyl-3-oxo-tetra-decanoyl-ACP in the cytosol. 10-methyl-dodecanoyl-ACP:malonyl-[acyl-carrier-protein] C-acyltransferase (decarboxylating) (EC 2.3.1.0), encoded by SYC_RS00515 and SYC_RS05230.
- NADPH + H+ + 12-methyl-3-oxo-tetra-decanoyl-ACP <-> NADP + 12-methyl-3-hydroxy-tetra-decanoyl-ACP in the cytosol. 12-methyl-3-oxo-tetra-decanoyl-ACP:NADP+ oxidoreductase (EC 1.1.1.0), encoded by SYC_RS04445.
- 12-methyl-3-hydroxy-tetra-decanoyl-ACP -> H2O + 12-methyl-trans-tetra-dec-2-enoyl-ACP in the cytosol. 12-methyl-3-hydroxy-tetra-decanoyl-ACP hydro-lyase (EC 4.2.1.0), no gene assigned.
- NADH + H+ + 12-methyl-trans-tetra-dec-2-enoyl-ACP -> NAD + 12-methyl-tetra-decanoyl-ACP in the cytosol. 12-methyl-trans-tetra-dec-2-enoyl-ACP:NAD+ oxidoreductase (A-specific) (EC 1.3.1.0), encoded by SYC_RS07310.
- Malonyl-acyl-carrierprotein- + 12-methyl-tetra-decanoyl-ACP -> CO2 + ACP + 14-methyl-3-oxo-hexa-decanoyl-ACP in the cytosol. 12-methyl-tetra-decanoyl-ACP:malonyl-[acyl-carrier-protein] C-acyltransferase (decarboxylating) (EC 2.3.1.0), encoded by SYC_RS00515 and SYC_RS05230.
- NADPH + H+ + 14-methyl-3-oxo-hexa-decanoyl-ACP <-> NADP + 14-methyl-3-hydroxy-hexa-decanoyl-ACP in the cytosol. 14-methyl-3-oxo-hexa-decanoyl-ACP:NADP+ oxidoreductase (EC 1.1.1.0), encoded by SYC_RS04445.
- 14-methyl-3-hydroxy-hexa-decanoyl-ACP -> H2O + 14-methyl-trans-hexa-dec-2-enoyl-ACP in the cytosol. 14-methyl-3-hydroxy-hexa-decanoyl-ACP hydro-lyase (EC 4.2.1.0), no gene assigned.
- NADH + H+ + 14-methyl-trans-hexa-dec-2-enoyl-ACP -> NAD + 14-methyl-hexa-decanoyl-ACP in the cytosol. 14-methyl-trans-hexa-dec-2-enoyl-ACP:NAD+ oxidoreductase (A-specific) (EC 1.3.1.0), encoded by SYC_RS07310.
- 24 UDP-N-acetylglucosamine + Anteisoheptadecanoyllipoteichoic acid (n=24), linked, unsubstituted <-> 24 UDP + Anteisoheptadecanoyllipoteichoic acid (n=24), linked, N-acetyl-D-glucosamine in the cytosol. anteisoheptadecanoyl-lipoteichoic acid synthesis (n=24), linked, N-acetylglucosamine substituted (EC 2.7.8.-), encoded by SYC_RS06525.
- Citrate <-> Isocitrate in the cytosol. citrate hydroxymutase (EC 4.2.1.3), encoded by SYC_RS03300. KEGG R01324.
- H2O + Cyanate -> Carbamate in the cytosol. carbamate hydro-lyase (EC 4.2.1.104), encoded by SYC_RS10595. KEGG R07315.
- -> DNA replication in the cytosol. DNA replication, encoded by SYC_RS00715 and SYC_RS07560 and SYC_RS10885 and SYC_RS06415 and SYC_RS04615 and SYC_RS12635 and SYC_RS10245 and SYC_RS05060 and SYC_RS05785 and SYC_RS03260 and SYC_RS10095 and SYC_RS06545 and SYC_RS06660 and SYC_RS01350 and SYC_RS05890 and SYC_RS07940 and SYC_RS08615 and SYC_RS02310 and SYC_RS07475.
- Isopentenyldiphosphate + all-trans-Heptaprenyl diphosphate -> PPi + H+ + Farnesylfarnesylgeraniol in the cytosol. rxn12008 (EC 2.5.1.-), encoded by SYC_RS09265. KEGG R05611.
- Isopentenyldiphosphate + Farnesylfarnesylgeraniol -> PPi + H+ + Solanesyl diphosphate in the cytosol. (E)-octaprenyl-diphosphate:isopentenyl-diphosphate octaprenyltranstransferase (EC 2.5.1.-, 2.5.1.84, 2.5.1.85), encoded by SYC_RS09265. KEGG R07267.
- H2O + gly-asp-L <-> Glycine + L-Aspartate in the cytosol. aminopeptidase (EC 3.4.13.18), encoded by SYC_RS08835 or SYC_RS01865.
- H2O + Gly-Phe <-> Glycine + L-Phenylalanine in the cytosol. Gly-Phe aminopeptidase (EC 3.4.11.2), encoded by SYC_RS08835 or SYC_RS01865.
- H2O + L-alanylglycine <-> Glycine + L-Alanine in the cytosol. aminopeptidase (EC 3.4.13.18), encoded by SYC_RS08835 or SYC_RS01865.
- H2O + Gly-Tyr <-> Glycine + L-Tyrosine in the cytosol. Gly-Try aminopeptidase (EC 3.4.11.2), encoded by SYC_RS08835 or SYC_RS01865.
- H2O + Gly-Gln <-> Glycine + L-Glutamine in the cytosol. aminopeptidase (EC 3.4.13.18), encoded by SYC_RS08835 or SYC_RS01865.
- H2O + Gly-Cys <-> Glycine + L-Cysteine in the cytosol. Gly-Cys aminopeptidase (EC 3.4.11.2), encoded by SYC_RS08835 or SYC_RS01865.
- H2O + gly-glu-L <-> L-Glutamate + Glycine in the cytosol. methionyl aminopeptidase, encoded by SYC_RS08835 or SYC_RS01865.
- ATP + L-Glutamate + 10-Formyltetrahydrofolate -> ADP + Phosphate + H+ + 10-Formyl-THF-L-glutamate in the cytosol. 10-Formyltetrahydrofolate:L-glutamate ligase (ADP-forming) (EC 6.3.2.12, 6.3.2.17), encoded by SYC_RS03095. KEGG R01654.
- H2O + ala-L-glu-L <-> L-Glutamate + L-Alanine in the cytosol. methionyl aminopeptidase, encoded by SYC_RS08835 or SYC_RS01865.
- 2-Oxoglutarate + 4-Hydroxy-L-glutamate <-> L-Glutamate + 4-Hydroxy-2-oxoglutarate in the cytosol. 4-Hydroxy-L-glutamate:2-oxoglutarate aminotransferase (EC 2.6.1.23), encoded by SYC_RS12145 and SYC_RS08325. KEGG R03266.
- L-Glutamate + H+ + L-3-Cyanoalanine -> H2O + CO2 + gamma-Glutamyl-3-aminopropiononitrile in the cytosol. gamma-glutamyltranspeptidase family protein (EC 2.3.2.2), encoded by SYC_RS07010.
- H2O + ala-L-Thr-L <-> L-Alanine + L-Threonine in the cytosol. methionyl aminopeptidase, encoded by SYC_RS08835 or SYC_RS01865.
- H2O + Ala-Gln <-> L-Alanine + L-Glutamine in the cytosol. aminopeptidase (EC 3.4.13.18), encoded by SYC_RS08835 or SYC_RS01865.
- H2O + ala-L-asp-L <-> L-Alanine + L-Aspartate in the cytosol. aminopeptidase (EC 3.4.13.18), encoded by SYC_RS08835 or SYC_RS01865.
- H2O + Ala-His <-> L-Alanine + L-Histidine in the cytosol. aminopeptidase (EC 3.4.13.18), encoded by SYC_RS08835 or SYC_RS01865.
- H2O + H+ + met-L-ala-L <-> L-Alanine + L-Methionine in the cytosol. methionyl aminopeptidase, encoded by SYC_RS08835 or SYC_RS01865.
- H2O + Gly-Met <-> Glycine + L-Methionine in the cytosol. aminopeptidase (EC 3.4.13.18), encoded by SYC_RS08835 or SYC_RS01865.
- H2O + Gly-Leu <-> Glycine + L-Leucine in the cytosol. Gly-Leu aminopeptidase (EC 3.4.11.2), encoded by SYC_RS08835 or SYC_RS01865.
- H2O + gly-asn-L <-> Glycine + L-Asparagine in the cytosol. methionyl aminopeptidase, encoded by SYC_RS08835 or SYC_RS01865.
- NAD + TTP <-> NADP + H+ + dTDP in the cytosol. NAD kinase (dTTP) (EC 2.7.1.23), encoded by SYC_RS11795 and SYC_RS09555.
- 24 UDP-N-acetylglucosamine + Palmitoyllipoteichoic acid (n=24), linked, unsubstituted <-> 24 UDP + Palmitoyllipoteichoic acid (n=24), linked, N-acetyl-D-glucosamine in the cytosol. palmitoyl-lipoteichoic acid synthesis (n=24), linked, N-acetylglucosamine substituted (EC 2.7.8.-), encoded by SYC_RS06525.
- H2O + gly-pro-L -> Glycine + L-Proline in the cytosol. methionyl aminopeptidase, encoded by SYC_RS08835 or SYC_RS01865.
- ATP + CoA + fa4 -> PPi + AMP + fa4coa in the cytosol. FACOAL150(anteiso) (EC 6.2.1.3), encoded by SYC_RS03225.
- 24 UDP-N-acetylglucosamine + Anteisopentadecanoyllipoteichoic acid (n=24), linked, unsubstituted <-> 24 UDP + Anteisopentadecanoyllipoteichoic acid (n=24), linked, N-acetyl-D-glucosamine in the cytosol. anteisopentadecanoyl-lipoteichoic acid synthesis (n=24), linked, N-acetylglucosamine substituted (EC 2.7.8.-), encoded by SYC_RS06525.
- ATP + H2CO3 + AIR -> ADP + Phosphate + H+ + 5'-Phosphoribosyl-4-carboxy-5-aminoimidazole in the cytosol. NCAIR synthetase and NCAIR mutase, encoded by SYC_RS00655 and SYC_RS05705.
- NADH + H+ + 14-methyl-trans-pentadec-2-enoyl-ACP -> NAD + 14-methyl-pentadecanoyl-ACP in the cytosol. 14-methyl-trans-pentadec-2-enoyl-ACP:NAD+ oxidoreductase (A-specific) (EC 1.3.1.0), encoded by SYC_RS07310.
- H2O + AIR <-> 0.5 O2 + Phosphate + H+ + Glycolaldehyde + Toxopyrimidine in the cytosol. 4-amino-5-hydroxymethyl-2-methylpyrimidine synthetase, encoded by SYC_RS02325.
- Acetyl-CoA + Carboxybiotin-carboxyl-carrier protein -> Malonyl-CoA + Holo-[carboxylase] in the cytosol. Acetyl-CoA:carbon-dioxide ligase (ADP-forming) (EC 6.4.1.2), encoded by SYC_RS00280 and SYC_RS11335. KEGG R04386.
- NADH + H+ + 10-methyl-trans-undec-2-enoyl-ACP -> NAD + 10-methyl-undecanoyl-ACP in the cytosol. 10-methyl-trans-undec-2-enoyl-ACP:NAD+ oxidoreductase (A-specific) (EC 1.3.1.0), encoded by SYC_RS07310.
- Malonyl-acyl-carrierprotein- + 10-methyl-undecanoyl-ACP -> CO2 + ACP + 12-methyl-3-oxo-tridecanoyl-ACP in the cytosol. 10-methyl-undecanoyl-ACP:malonyl-[acyl-carrier-protein] C-acyltransferase (decarboxylating) (EC 2.3.1.0), encoded by SYC_RS00515 and SYC_RS05230.
- NADPH + H+ + 12-methyl-3-oxo-tridecanoyl-ACP <-> NADP + 12-methyl-3-hydroxy-tridecanoyl-ACP in the cytosol. 12-methyl-3-oxo-tridecanoyl-ACP:NADP+ oxidoreductase (EC 1.1.1.0), encoded by SYC_RS04445.
- NADH + H+ + 6-methyl-trans-hept-2-enoyl-ACP -> NAD + 6-methyl-heptanoyl-ACP in the cytosol. 6-methyl-trans-hept-2-enoyl-ACP:NAD+ oxidoreductase (A-specific) (EC 1.3.1.0), encoded by SYC_RS07310.
- Malonyl-acyl-carrierprotein- + 6-methyl-heptanoyl-ACP -> CO2 + ACP + 8-methyl-3-oxo-nonanoyl-ACP in the cytosol. 6-methyl-heptanoyl-ACP:malonyl-[acyl-carrier-protein] C-acyltransferase (decarboxylating) (EC 2.3.1.0), encoded by SYC_RS00515 and SYC_RS05230.
- NADPH + H+ + 8-methyl-3-oxo-nonanoyl-ACP <-> NADP + 8-methyl-3-hydroxy-nonanoyl-ACP in the cytosol. 8-methyl-3-oxo-nonanoyl-ACP:NADP+ oxidoreductase (EC 1.1.1.0), encoded by SYC_RS04445.
- H+ + dATP + GMP <-> GDP + dADP in the cytosol. guanylate kinase (GMP:dATP), encoded by SYC_RS01860.
- -> RNA transcription in the cytosol. RNA transcription, encoded by SYC_RS12870 and SYC_RS00075 and SYC_RS00375 and SYC_RS09915 and SYC_RS13215 and SYC_RS04625 and SYC_RS11000 and SYC_RS10040 and SYC_RS05065.
- O2 + 4 H+ + 4 Cytochrome c2+ <-> 2 H2O + 4 Cytochrome c3+ in the cytosol. Ferrocytochrome-c:oxygen oxidoreductase (EC 1.7.2.1, 1.9.3.1), encoded by SYC_RS08000 or SYC_RS07995 or SYC_RS06935 or SYC_RS06930 or SYC_RS07990. KEGG R00081.
- H2O + NAD + Aminoacetaldehyde -> NADH + Glycine + 2 H+ in the cytosol. aldehyde dehydrogenase (aminoacetaldehyde, NAD), encoded by SYC_RS05470.
- H2O + Ala-Leu -> L-Alanine + L-Leucine in the cytosol. aminopeptidase (EC 3.4.13.18), encoded by SYC_RS08835 or SYC_RS01865.
- ATP + CoA + fa12 -> PPi + AMP + fa12coa in the cytosol. FACOAL170(anteiso) (EC 6.2.1.3), encoded by SYC_RS03225.
- O2 + 2-Octaprenyl-6-methoxyphenol -> H2O + 2-Octaprenyl-6-methoxy-1,4-benzoquinone in the cytosol. 2-octaprenyl-6-methoxyphenol hydroxylase, encoded by SYC_RS10835.
- -> Protein biosynthesis in the cytosol. Protein biosynthesis, encoded by SYC_RS08770 and SYC_RS09985 and SYC_RS10065 and SYC_RS05680 and SYC_RS10005 and SYC_RS01420 and SYC_RS09105 and SYC_RS07740 and SYC_RS05665 and SYC_RS02200 and SYC_RS10790 and SYC_RS10565 and SYC_RS01415 and SYC_RS07885 and SYC_RS08355 and SYC_RS03390 and SYC_RS11515 and SYC_RS10000 and SYC_RS10030 and SYC_RS10055 and SYC_RS03405 and SYC_RS09955 and SYC_RS04705 and SYC_RS13035 and SYC_RS08995 and SYC_RS00370 and SYC_RS00190 and SYC_RS09765 and SYC_RS09975 and SYC_RS12255 and SYC_RS04715 and SYC_RS09965 and SYC_RS07980 and SYC_RS04950 and SYC_RS12245 and SYC_RS09960 and SYC_RS01345 and SYC_RS13205 and SYC_RS03440 and SYC_RS08195 and SYC_RS03670 and SYC_RS04710 and SYC_RS09950 and SYC_RS09935 and SYC_RS01270 and SYC_RS08410 and SYC_RS09970 and SYC_RS09930 and SYC_RS02125 and SYC_RS09990 and SYC_RS02830 and SYC_RS10035 and SYC_RS02105 and SYC_RS09580 and SYC_RS08885 and SYC_RS09980 and SYC_RS08250 and SYC_RS01245 and SYC_RS10525 and SYC_RS03385 and SYC_RS09945 and SYC_RS10045 and SYC_RS09940 and SYC_RS09460 and SYC_RS10010 and SYC_RS07355 and SYC_RS07850 and SYC_RS09995 and SYC_RS10060 and SYC_RS10015 and SYC_RS01715 and SYC_RS12785 and SYC_RS01710.
- ATP + D-Fructose <-> ADP + H+ + D-fructose-6-phosphate in the cytosol. ATP:D-fructose 6-phosphotransferase (EC 2.7.1.1, 2.7.1.4), encoded by SYC_RS07360. KEGG R00760.
- D-mannose-6-phosphate <-> D-fructose-6-phosphate in the cytosol. D-mannose-6-phosphate aldose-ketose-isomerase (EC 5.3.1.8), encoded by SYC_RS00340. KEGG R00772.
- D-glucose-6-phosphate <-> D-fructose-6-phosphate in the cytosol. D-glucose-6-phosphate aldose-ketose-isomerase (EC 5.3.1.9), encoded by SYC_RS10965. KEGG R00771.
- ALCTT <-> 2-Oxo-3-hydroxyisovalerate in the cytosol. 2-Acetolactate methylmutase (EC 5.4.99.3), encoded by SYC_RS00050. KEGG R03052.
- hexadecanoyl-acp + Malonyl-acyl-carrierprotein- -> CO2 + ACP + 3-Oxooctodecanoyl-ACP in the cytosol. 3-Oxooctodecanoyl-ACP:malonyl-[acyl-carrier-protein] C-acyltransferase (decarboxylating) (EC 2.3.1.0), encoded by SYC_RS00515 and SYC_RS05230.
- NADPH + H+ + 3-Oxooctodecanoyl-ACP <-> NADP + 3-Hydroxyoctodecanoyl-ACP in the cytosol. 3-Hydroxyoctodecanoyl-ACP:NADP+ oxidoreductase (EC 1.1.1.0), encoded by SYC_RS04445.
- 24 UDP-N-acetylglucosamine + Isopentadecanoyllipoteichoic acid (n=24), linked, unsubstituted <-> 24 UDP + Isopentadecanoyllipoteichoic acid (n=24), linked, N-acetyl-D-glucosamine in the cytosol. isopentadecanoyl-lipoteichoic acid synthesis (n=24), linked, N-acetylglucosamine substituted (EC 2.7.8.-), encoded by SYC_RS06525.
- H2O + 5-Hydroxyisourate -> CO2 + H+ + (R)-Allantoin in the cytosol. rxn04132, no gene assigned. KEGG R06063.
- 24 UDP-N-acetylglucosamine + Isoheptadecanoyllipoteichoic acid (n=24), linked, unsubstituted <-> 24 UDP + Isoheptadecanoyllipoteichoic acid (n=24), linked, N-acetyl-D-glucosamine in the cytosol. isoheptadecanoyl-lipoteichoic acid synthesis (n=24), linked, N-acetylglucosamine substituted (EC 2.7.8.-), encoded by SYC_RS06525.
- ATP + CoA + fa1 -> PPi + AMP + fa1coa in the cytosol. FACOAL140(ISO) (EC 6.2.1.3), encoded by SYC_RS03225.
- NADH + H+ + 4-methyl-trans-pent-2-enoyl-ACP -> NAD + 4-methyl-pentanoyl-ACP in the cytosol. 4-methyl-trans-pent-2-enoyl-ACP:NAD+ oxidoreductase (A-specific) (EC 1.3.1.0), encoded by SYC_RS07310.
- Malonyl-acyl-carrierprotein- + 4-methyl-pentanoyl-ACP -> CO2 + ACP + 6-methyl-3-oxo-heptanoyl-ACP in the cytosol. 4-methyl-pentanoyl-ACP:malonyl-[acyl-carrier-protein] C-acyltransferase (decarboxylating) (EC 2.3.1.0), encoded by SYC_RS00515 and SYC_RS05230.
- NADPH + H+ + 6-methyl-3-oxo-heptanoyl-ACP <-> NADP + 6-methyl-3-hydroxy-heptanoyl-ACP in the cytosol. 6-methyl-3-oxo-heptanoyl-ACP:NADP+ oxidoreductase (EC 1.1.1.0), encoded by SYC_RS04445.
- NADH + H+ + 12-methyl-trans-tridec-2-enoyl-ACP -> NAD + 12-methyl-tridecanoyl-ACP in the cytosol. 12-methyl-trans-tridec-2-enoyl-ACP:NAD+ oxidoreductase (A-specific) (EC 1.3.1.0), encoded by SYC_RS07310.
- Malonyl-acyl-carrierprotein- + 12-methyl-tridecanoyl-ACP -> CO2 + ACP + 14-methyl-3-oxo-pentadecanoyl-ACP in the cytosol. 12-methyl-tridecanoyl-ACP:malonyl-[acyl-carrier-protein] C-acyltransferase (decarboxylating) (EC 2.3.1.0), encoded by SYC_RS00515 and SYC_RS05230.
- NADPH + H+ + 14-methyl-3-oxo-pentadecanoyl-ACP <-> NADP + 14-methyl-3-hydroxy-pentadecanoyl-ACP in the cytosol. 14-methyl-3-oxo-pentadecanoyl-ACP:NADP+ oxidoreductase (EC 1.1.1.0), encoded by SYC_RS04445.
- H2O + Glycerone-phosphate -> Phosphate + Glycerone in the cytosol. Glycerone phosphate phosphohydrolase (alkaline optimum) (EC 3.1.3.1, 3.1.3.2), encoded by SYC_RS00835. KEGG R01010.
- H+ + Glycerol-3-phosphate + Palmitoyl-CoA -> CoA + 1-hexadecanoyl-sn-glycerol 3-phosphate in the cytosol. glycerol-3-phosphate: acyl-coa acyltransferase (16:0) (EC 2.3.1.15), encoded by SYC_RS10825 and SYC_RS00520.
- Palmitoyl-CoA + 1-hexadecanoyl-sn-glycerol 3-phosphate -> CoA + 1,2-dihexadecanoyl-sn-glycerol 3-phosphate in the cytosol. palmitoyl-1-acylglycerol-3-phosphate O-acyltransferase (EC 2.3.1.51), encoded by SYC_RS00505.
- 4a-Hydroxytetrahydrobiopterin <-> H2O + Dihydrobiopterin in the cytosol. 4a-hydroxytetrahydrobiopterin hydro-lyase (EC 4.2.1.96), encoded by SYC_RS12915. KEGG R04734.
- ATP + CoA + fa11 -> PPi + AMP + fa11coa in the cytosol. FACOAL170(ISO) (EC 6.2.1.3), encoded by SYC_RS03225.
- 24 UDP-N-acetylglucosamine + Stearoyllipoteichoic acid (n=24), linked, unsubstituted <-> 24 UDP + Stearoyllipoteichoic acid (n=24), linked, N-acetyl-D-glucosamine in the cytosol. stearoyl-lipoteichoic acid synthesis (n=24), linked, N-acetylglucosamine substituted (EC 2.7.8.-), encoded by SYC_RS06525.
- ATP + CoA + fa3 -> PPi + AMP + fa3coa in the cytosol. FACOAL150(ISO) (EC 6.2.1.3), encoded by SYC_RS03225.
- NAD + Dihydrolipoamide <-> NADH + H+ + Lipoamide in the cytosol. Dihydrolipoamide:NAD+ oxidoreductase (EC 1.8.1.4), encoded by SYC_RS01825 or SYC_RS01825. KEGG R01698.
- 24 UDP-N-acetylglucosamine + Isohexadecanoyllipoteichoic acid (n=24), linked, unsubstituted <-> 24 UDP + Isohexadecanoyllipoteichoic acid (n=24), linked, N-acetyl-D-glucosamine in the cytosol. isohexadecanoyl-lipoteichoic acid synthesis (n=24), linked, N-acetylglucosamine substituted (EC 2.7.8.-), encoded by SYC_RS06525.
- NADH + H+ + 8-methyl-trans-non-2-enoyl-ACP -> NAD + 8-methyl-nonanoyl-ACP in the cytosol. 8-methyl-trans-non-2-enoyl-ACP:NAD+ oxidoreductase (A-specific) (EC 1.3.1.0), encoded by SYC_RS07310.
- Malonyl-acyl-carrierprotein- + 8-methyl-nonanoyl-ACP -> CO2 + ACP + 10-methyl-3-oxo-undecanoyl-ACP in the cytosol. 8-methyl-nonanoyl-ACP:malonyl-[acyl-carrier-protein] C-acyltransferase (decarboxylating) (EC 2.3.1.0), encoded by SYC_RS00515 and SYC_RS05230.
- NADPH + H+ + 10-methyl-3-oxo-undecanoyl-ACP <-> NADP + 10-methyl-3-hydroxy-undecanoyl-ACP in the cytosol. 10-methyl-3-oxo-undecanoyl-ACP:NADP+ oxidoreductase (EC 1.1.1.0), encoded by SYC_RS04445.
- Phosphate + Glycogen <-> Glucose-1-phosphate + glycogen(n-1) in the cytosol. 1,4-alpha-glucan-branching enzyme, encoded by SYC_RS06710.
- H2O + 5-Hydroxyisourate -> CO2 + H+ + Allantoin in the cytosol. rxn04133, no gene assigned. KEGG R06064.
- H2O + Acetamide -> NH3 + Acetate in the cytosol. Acetamide amidohydrolase (EC 3.5.1.4), encoded by SYC_RS10365 and SYC_RS09285. KEGG R00321.
- 24 UDP-N-acetylglucosamine + Myristoyllipoteichoic acid (n=24), linked, unsubstituted <-> 24 UDP + Myristoyllipoteichoic acid (n=24), linked, N-acetyl-D-glucosamine in the cytosol. myristoyl-lipoteichoic acid synthesis (n=24), linked, N-acetylglucosamine substituted (EC 2.7.8.-), encoded by SYC_RS06525.
- NADH + H+ + trans-Octodec-2-enoyl-ACP -> NAD + Octodecanoyl-ACP in the cytosol. trans-Octodec-2-enoyl-ACP:NAD+ oxidoreductase (A-specific) (EC 1.3.1.0), encoded by SYC_RS07310.
- 24 UDP-N-acetylglucosamine + Isotetradecanoyllipoteichoic acid (n=24), linked, unsubstituted <-> 24 UDP + Isotetradecanoyllipoteichoic acid (n=24), linked, N-acetyl-D-glucosamine in the cytosol. isotetradecanoyl-lipoteichoic acid synthesis (n=24), linked, N-acetylglucosamine substituted (EC 2.7.8.-), encoded by SYC_RS06525.
- NAD + 4-Hydroxy-benzylalcohol -> NADH + H+ + p-Hydroxybenzaldehyde in the cytosol. 4-hydroxy-benzyl-alcohol dehydrogenase, no gene assigned.
- O2 + 2 2-Octaprenylphenol -> 2 2-Octaprenyl-6-hydroxyphenol in the cytosol. 2-octaprenylphenol hydroxylase, no gene assigned.
- CO2 + Succinate + Uridine -> O2 + 2-Oxoglutarate + Deoxyuridine in the cytosol. 2-Deoxyuridine,2-oxoglutarate:oxygen oxidoreductase (2'-hydroxylating) (EC 1.14.11.3), no gene assigned. KEGG R01879.
- 2 Phosphatidylglycerol dioctadecanoyl -> Glycerol + Stearoylcardiolipin (B. subtilis) in the cytosol. stearoyl-cardiolipin synthase, no gene assigned.
- CO2 + Acetyl-CoA + H+ + Reducedferredoxin <-> CoA + Pyruvate + Oxidizedferredoxin in the cytosol. pyruvate ferredoxin oxidoreductase (EC 1.2.7.1), encoded by SYC_RS09150.
- TPP + ALCTT <-> Pyruvate + 2-Hydroxyethyl-ThPP in the cytosol. 2-Acetolactate pyruvate-lyase (carboxylating) (EC 2.2.1.6), encoded by SYC_RS07245 and SYC_RS08900. KEGG R03050.
- 2-Oxobutyrate + 2-Hydroxyethyl-ThPP <-> TPP + 2-Aceto-2-hydroxybutanoate in the cytosol. (S)-2-Aceto-2-hydroxybutanoate pyruvate-lyase (carboxylating) (EC 2.2.1.6), encoded by SYC_RS07245 and SYC_RS08900. KEGG R04673.
- 3 H2O + H2S + 3 Oxidizedferredoxin <-> 6 H+ + Sulfite + 3 Reducedferredoxin in the cytosol. sulphite reductase (EC 1.8.7.1), encoded by SYC_RS07845.
- H2O + trdox + Peptide-L-methionine <-> trdrd + Peptide-L-methionine (R)-S-oxide in the cytosol. peptide-methionine:thioredoxin-disulfide S-oxidoreductase (EC 1.8.4.12), encoded by SYC_RS10140 and SYC_RS06160. KEGG R07607.
- H2O2 + trdrd -> 2 H2O + trdox in the cytosol. hydrogen peroxide reductase (thioredoxin) (EC 1.11.1.-), encoded by SYC_RS11975.